Transport, Outer Membrane Porin in an organism or community that the file does not name
Subsystem of SRR9222138.asm1 (Gibbons-Lab/2021_microbiome_course_data), a genome-scale metabolic model of an organism or community that the file does not name. It holds 83 reactions and 7 genes.
The model file names no subsystems; reactions are grouped by the subsystem or pathway that their identifiers have in BiGG, VMH, KEGG or MetaCyc, so a group may be only a fragment of its pathway.

1. 3AMP transport via diffusion (extracellular to periplasm)
   3 AMP [extracellular space] <-> 3 AMP [periplasm]

2. 3CMP transport via diffusion (extracellular to periplasm)
   3 CMP [extracellular space] <-> 3 CMP [periplasm]

3. 3GMP transport via diffusion (extracellular to periplasm)
   Guanosine 3 phosphate [extracellular space] <-> Guanosine 3 phosphate [periplasm]

4. 3UMP transport via diffusion (extracellular to periplasm)
   3 UMP [extracellular space] <-> 3 UMP [periplasm]

5. LalaDgluMdapDala (pentapeptide) transport via diffusion (extracellular to periplasm)
   L-alanine-D-glutamate-meso-2,6-diaminoheptanedioate-D-alanine [extracellular space] <-> L-alanine-D-glutamate-meso-2,6-diaminoheptanedioate-D-alanine [periplasm]

6. 5-Dehydro-D-gluconate transport via diffusion (extracellular to periplasm)
   5-Dehydro-D-gluconate [extracellular space] <-> 5-Dehydro-D-gluconate [periplasm]

7. Adenine transport via diffusion (extracellular to periplasm)
   Adenine [extracellular space] <-> Adenine [periplasm]

8. AEP transport via diffusion extracellular to periplasm
   2-Aminoethylphosphonate [extracellular space] <-> 2-Aminoethylphosphonate [periplasm]

9. D-alanyl-D-alanine (DalaDala) transport via diffusion (extracellular to periplasm)
   D-Alanyl-D-alanine [extracellular space] <-> D-Alanyl-D-alanine [periplasm]

10. L-alanine transport via diffusion (extracellular to periplasm)
   L-Alanine [extracellular space] <-> L-Alanine [periplasm]

11. GlcNAc-anhMurNAc transport via diffusion (extracellular to periplasm)
   N-Acetyl-D-glucosamine(anhydrous)N-Acetylmuramic acid [extracellular space] <-> N-Acetyl-D-glucosamine(anhydrous)N-Acetylmuramic acid [periplasm]

12. L-arginine transport via diffusion (extracellular to periplasm)
   L-Arginine [extracellular space] <-> L-Arginine [periplasm]

13. L-asparagine transport via diffusion (extracellular to periplasm)
   L-Asparagine [extracellular space] <-> L-Asparagine [periplasm]

14. Cadmium (Cd+2) transport via diffusion (extracellular to periplasm)
   Cadmium [extracellular space] <-> Cadmium [periplasm]

15. Cellobiose transport transport via diffusion extracellular to periplasm
   Cellobiose [extracellular space] <-> Cellobiose [periplasm]

16. Chloramphenicol transport via diffusion (extracellular to periplasm)
   Chloramphenicol [extracellular space] <-> Chloramphenicol [periplasm]

17. CO2 transport via diffusion (extracellular to periplasm)
   CO2 [extracellular space] <-> CO2 [periplasm]
   Genes: none (spontaneous)

18. L-carnitine transport via diffusion (extracellular to periplasm)
   L-Carnitine [extracellular space] <-> L-Carnitine [periplasm]

19. Cytidine transport via diffusion (extracellular to periplasm)
   Cytidine [extracellular space] <-> Cytidine [periplasm]

20. 1,5-Diaminopentane transport via diffusion (extracellular to periplasm)
   1,5-Diaminopentane [extracellular space] <-> 1,5-Diaminopentane [periplasm]

21. Decanoate transport via diffusion (extracellular to periplasm)
   Decanoate (n-C10:0) [extracellular space] <-> Decanoate (n-C10:0) [periplasm]

22. Doxorubicin transport via diffusion (extracellular to periplasm)
   Doxorubicin [extracellular space] <-> Doxorubicin [periplasm]

23. Ethanolamine transport via diffusion (extracellular)
   Ethanolamine [extracellular space] <-> Ethanolamine [periplasm]

24. Iron (II) transport via diffusion (extracellular to periplasm)
   Fe2+ [extracellular space] <-> Fe2+ [periplasm]
   Genes: k141_131_41

25. D-fructuronate transport via diffusion (extracellular)
   D-Fructuronate [extracellular space] <-> D-Fructuronate [periplasm]

26. D-fructose transport via diffusion (extracellular to periplasm)
   D-Fructose [extracellular space] <-> D-Fructose [periplasm]

27. L-fucose transport via diffusion (extracellular to periplasm)
   L-Fucose [extracellular space] <-> L-Fucose [periplasm]

28. Fusidic acid transport via diffusion (extracellular to periplasm)
   Fusidic acid [extracellular space] <-> Fusidic acid [periplasm]

29. D-glucose 1-phosphate transport via diffusion
   D-Glucose 1-phosphate [extracellular space] <-> D-Glucose 1-phosphate [periplasm]

30. Glycero-3-phosphoethanolamine transport via diffusion (extracellular to periplasm)
   Sn-Glycero-3-phosphoethanolamine [extracellular space] <-> Sn-Glycero-3-phosphoethanolamine [periplasm]

31. D-gluconate transport via diffusion (extracellular to periplasm)
   D-Gluconate [extracellular space] <-> D-Gluconate [periplasm]

32. D-glucuronat transport via diffusion (extracellular to periplasm)
   D-Glucuronate [extracellular space] <-> D-Glucuronate [periplasm]

33. L-glutamine transport via diffusion (extracellular to periplasm)
   L-Glutamine [extracellular space] <-> L-Glutamine [periplasm]

34. Glycine betaine transport via diffusion (extracellular to periplasm)
   Glycine betaine [extracellular space] <-> Glycine betaine [periplasm]

35. Glycerol-2-phosphate transport via diffusion (extracellular to periplasm)
   Glycerol 2-phosphate [extracellular space] <-> Glycerol 2-phosphate [periplasm]

36. Glycine transport via diffusion (extracellular to periplasm)
   Glycine [extracellular space] <-> Glycine [periplasm]

37. Guanosine transport via diffusion (extracellular to periplasm)
   Guanosine [extracellular space] <-> Guanosine [periplasm]

38. Hydrogen peroxide transport via diffusion (external)
   Hydrogen peroxide [extracellular space] <-> Hydrogen peroxide [periplasm]
   Genes: none (spontaneous)

39. H2O transport via diffusion (extracellular to periplasm)
   H2O [extracellular space] <-> H2O [periplasm]
   Genes: k141_105_91 (can also be spontaneous)

40. H2s transport via diffusion (extracellular to periplasm)
   Hydrogen sulfide [extracellular space] <-> Hydrogen sulfide [periplasm]

41. Hydrogen transport via diffusion (extracellular to periplasm)
   Hydrogen [extracellular space] <-> Hydrogen [periplasm]
   Genes: k141_101_82 and k141_101_84 and k141_111_97

42. L-histidine transport via diffusion (extracellular to periplasm)
   L-Histidine [extracellular space] <-> L-Histidine [periplasm]

43. Hexanoate transport via diffusion (extracellular to periplasm)
   Hexanoate (n-C6:0) [extracellular space] <-> Hexanoate (n-C6:0) [periplasm]

44. L-idonate transport via diffusion (extracellular to periplasm)
   L-Idonate [extracellular space] <-> L-Idonate [periplasm]

45. L-isoleucine transport via diffusion (extracellular to periplasm)
   L-Isoleucine [extracellular space] <-> L-Isoleucine [periplasm]

46. Indole transport via diffusion (extracellular to periplasm)
   Indole [extracellular space] <-> Indole [periplasm]

47. L-alanyl-L-glutamate transport via diffusion (extracellular to periplasm)
   L-alanine-L-glutamate [extracellular space] <-> L-alanine-L-glutamate [periplasm]

48. Lactose transport via diffusion (extracellular to periplasm)
   Lactose [extracellular space] <-> Lactose [periplasm]

49. L-Lyxose transport via diffusion (extracellular to periplasm)
   L-Lyxose [extracellular space] <-> L-Lyxose [periplasm]

50. D-mannose transport via diffusion (extracellular to periplasm)
   D-Mannose [extracellular space] <-> D-Mannose [periplasm]

51. Methanol transport via diffusion (extracellular to periplasm)
   Methanol [extracellular space] <-> Methanol [periplasm]
   Genes: none (spontaneous)

52. L-methionine transport via diffusion (extracellular to periplasm)
   L-Methionine [extracellular space] <-> L-Methionine [periplasm]

53. Magnesium (Mg+2) transport via diffusion (extracellular to periplasm)
   Magnesium [extracellular space] <-> Magnesium [periplasm]
   Genes: k141_139_115

54. Ammonia transport via diffusion (extracellular to periplasm)
   Ammonium [extracellular space] <-> Ammonium [periplasm]
   Genes: none (spontaneous)

55. NMN transport via diffusion (extracellular to periplasm)
   NMN [extracellular space] <-> NMN [periplasm]

56. Nitrite transport via diffusion (extracellular to periplasm)
   Nitrite [extracellular space] <-> Nitrite [periplasm]

57. Nitrate transport via diffusion (extracellular to periplasm)
   Nitrate [extracellular space] <-> Nitrate [periplasm]

58. Oxygen transport via diffusion (extracellular to periplasm)
   O2 [extracellular space] <-> O2 [periplasm]
   Genes: none (spontaneous)

59. Octanoate transport via diffusion (extracellular to periplasm)
   Octanoate (n-C8:0) [extracellular space] <-> Octanoate (n-C8:0) [periplasm]

60. Ornithine transport via diffusion (extracellular to periplasm)
   Ornithine [extracellular space] <-> Ornithine [periplasm]

61. Phenethylamine transport via diffusion (extracellular to periplasm)
   Phenethylamine [extracellular space] <-> Phenethylamine [periplasm]

62. L-Prolinylglycine transport via diffusion (extracellular to periplasm)
   L-Prolinylglycine [extracellular space] <-> L-Prolinylglycine [periplasm]

63. L-proline transport via diffusion (extracellular to periplasm)
   L-Proline [extracellular space] <-> L-Proline [periplasm]

64. Putrescine transport via diffusion (extracellular to periplasm)
   Putrescine [extracellular space] <-> Putrescine [periplasm]

65. Ribose 5-phosphate transport via diffusion (extracellular to periplasm)
   Alpha-D-Ribose 5-phosphate [extracellular space] <-> Alpha-D-Ribose 5-phosphate [periplasm]

66. L-rhamnose transport via diffusion (extracellular to periplasm)
   L-Rhamnose [extracellular space] <-> L-Rhamnose [periplasm]

67. Selenate transport via diffusion (extracellular to periplasm)
   Selenate [extracellular space] <-> Selenate [periplasm]

68. Selenite transport via diffusion (extracellular to periplasm)
   Selenite [extracellular space] <-> Selenite [periplasm]

69. Sulfite transport via diffusion (extracellular to periplasm)
   Sulfite [extracellular space] <-> Sulfite [periplasm]

70. Sulfate transport via diffusion (extracellular to periplasm)
   Sulfate [extracellular space] <-> Sulfate [periplasm]
   Genes: k141_109_13

71. Spermidine transport via diffusion (extracellular to periplasm)
   Spermidine [extracellular space] <-> Spermidine [periplasm]

72. Sucrose transport transport via diffusion (extracellular to periplasm)
   Sucrose [extracellular space] <-> Sucrose [periplasm]

73. D-tartrate transport via diffusion (extracellular to periplasm)
   D-tartrate [extracellular space] <-> D-tartrate [periplasm]

74. Thymidine transport via diffusion (extracellular to periplasm)
   Thymidine [extracellular space] <-> Thymidine [periplasm]

75. Phospho-L-threonine transport via diffusion (extracellular to periplasm)
   L-Threonine O-3-phosphate [extracellular space] <-> L-Threonine O-3-phosphate [periplasm]

76. Trehalose transport via diffusion (extracellular to periplasm)
   Trehalose [extracellular space] <-> Trehalose [periplasm]

77. Thiosulfate transport via diffusion (extracellular to periplasm)
   Thiosulfate [extracellular space] <-> Thiosulfate [periplasm]

78. Tetracycline transport via diffusion (extracellular to periplasm)
   Tetracycline [extracellular space] <-> Tetracycline [periplasm]

79. UDP-N-acetyl-D-glucosamine transport via diffusion (extracellular to periplasm)
   UDP-N-acetyl-D-glucosamine [extracellular space] <-> UDP-N-acetyl-D-glucosamine [periplasm]

80. Uracil transport via diffusion (extracellular to periplasm)
   Uracil [extracellular space] <-> Uracil [periplasm]

81. L-valine transport via diffusion (extracellular to periplasm)
   L-Valine [extracellular space] <-> L-Valine [periplasm]

82. Xanthine transport via diffusion (extracellular to periplasm)
   Xanthine [extracellular space] <-> Xanthine [periplasm]

83. D-xylose transport via diffusion (extracellular to periplasm)
   D-Xylose [extracellular space] <-> D-Xylose [periplasm]

Genes: k141_131_41, k141_105_91, k141_101_82, k141_101_84, k141_111_97, k141_139_115, k141_109_13